One subsystem of filtered-Reactions.tbl (DriesClose/Validation-PaRMMoSaHN), a genome-scale metabolic model of an organism or community that the file does not name: 5 reactions and 3 genes.

reaction | equation | compartment | EC | gene rule | PMID
dTTP:alpha-D-glucose-1-phosphate thymidylyltransferase | Glucose-1-phosphate + TTP <-> PPi + dTDPglucose | cytosol | 2.7.7.24 | BCPNCO_11920 | -
dTDPglucose 4,6-hydro-lyase | dTDPglucose -> H2O + dTDP-4-oxo-6-deoxy-D-glucose | cytosol | 4.2.1.46 | BCPNCO_11915 | -
dTDP-4-acetamido-4,6-dideoxy-D-glucose:2-oxoglutarate aminotransferase | H+ + 2-Oxoglutarate + CoA + dTDP-4-acetamido-4,6-dideoxy-D-glucose <-> L-Glutamate + Acetyl-CoA + dTDP-4-oxo-6-deoxy-D-glucose | cytosol | 2.6.1.33 | BCPNCO_12005 | -
dTDP-4-amino-4,6-dideoxy-D-glucose:2-oxoglutarate aminotransferase | 2-Oxoglutarate + dTDP-4-amino-4,6-dideoxy-D-glucose <-> L-Glutamate + dTDP-4-oxo-6-deoxy-D-glucose | cytosol | 2.6.1.33 | BCPNCO_12005 | -
dTDP-4-amino-4,6-dideoxy-D-galactose:2-oxoglutarate aminotransferase | 2-Oxoglutarate + dTDP-4-amino-4,6-dideoxy-D-galactose <-> L-Glutamate + dTDP-4-oxo-6-deoxy-D-glucose | cytosol | 2.6.1.33 | BCPNCO_12005 | -

Genes: BCPNCO_11920, BCPNCO_11915, BCPNCO_12005

Subsystem: dTDP-D-desosamine biosynthesis